# Starch and sucrose metabolism - Pseudoxanthomonas suwonensis J1
KEGG pathway psuw00500
Organism: Pseudoxanthomonas suwonensis J1 (Prokaryotes > Bacteria > other Gammaproteobacteria > Pseudoxanthomonas)
Derived from the reference map by orthology, which does not show that the pathway is active here.
Class: Metabolism > Carbohydrate metabolism

## Reactions
D-Glucose 1-phosphate => UDP-glucose. UTP + D-Glucose 1-phosphate <=> Diphosphate + UDP-glucose (R00289, EC 2.7.7.9). Catalysed by UTP--glucose-1-phosphate uridylyltransferase: WQ53_00310.
Starch => D-Glucose 1-phosphate. Starch + Orthophosphate <=> Amylose + D-Glucose 1-phosphate (R02111, EC 2.4.1.1). Catalysed by pullulanase: WQ53_13715.
D-Glucose 1-phosphate <=> D-Glucose 6-phosphate (R08639, EC 5.4.2.2). Catalysed by phosphomannomutase / phosphoglucomutase: WQ53_07065, WQ53_11225.
D-Glucose => D-Glucose 6-phosphate. ATP + D-Glucose <=> ADP + D-Glucose 6-phosphate (R00299, EC 2.7.1.2). Catalysed by glucokinase: WQ53_06800, WQ53_00880.
D-Glucose 6-phosphate <=> D-Fructose 6-phosphate (R00771, EC 5.3.1.9). Catalysed by glucose-6-phosphate isomerase: WQ53_13400.
UDP-glucose + D-Glucose 6-phosphate => alpha,alpha'-Trehalose 6-phosphate. UDP-glucose + alpha-D-Glucose 6-phosphate <=> UDP + alpha,alpha'-Trehalose 6-phosphate (R02737, EC 2.4.1.15). Catalysed by trehalose 6-phosphate synthase: WQ53_04295.
alpha,alpha'-Trehalose 6-phosphate => alpha,alpha-Trehalose. alpha,alpha'-Trehalose 6-phosphate + H2O <=> alpha,alpha-Trehalose + Orthophosphate (R02778, EC 3.1.3.12). Catalysed by trehalose 6-phosphate phosphatase: WQ53_04285.
Cellobiose => D-Glucose. Cellobiose + H2O <=> 2 D-Glucose (R00306, EC 3.2.1.21). Catalysed by beta-glucosidase: WQ53_05950, WQ53_05620, WQ53_07590, WQ53_10525; beta-glucosidase: WQ53_05625.
Cellulose => Cellodextrin. Cellulose + H2O <=> Cellulose + Cellodextrin (R11307, EC 3.2.1.4). Catalysed by endoglucanase: WQ53_13890, WQ53_07680, WQ53_10030.
Cellodextrin => Cellobiose + D-Glucose. Cellodextrin + (n-2) H2O <=> (n-2) D-Glucose + Cellobiose (R02887, EC 3.2.1.21). Catalysed by beta-glucosidase: WQ53_05950, WQ53_05620, WQ53_07590, WQ53_10525; beta-glucosidase: WQ53_05625.
Cellodextrin <=> Cellobiose (R11308, EC 3.2.1.4). Catalysed by endoglucanase: WQ53_13890, WQ53_07680, WQ53_10030.
Maltose => D-Glucose. Maltose + H2O <=> 2 D-Glucose (R00028, EC 3.2.1.20). Catalysed by alpha-glucosidase: WQ53_04785, WQ53_13695, WQ53_13710.
Sucrose => D-Glucose + D-Fructose. Sucrose + H2O <=> D-Fructose + D-Glucose (R00801, EC 3.2.1.20). Catalysed by alpha-glucosidase: WQ53_04785, WQ53_13695, WQ53_13710.
D-Fructose => D-Fructose 6-phosphate. ATP + D-Fructose <=> ADP + D-Fructose 6-phosphate (R00760, EC 2.7.1.4). Catalysed by fructokinase: WQ53_08380.
beta-D-Glucoside => D-Glucose. beta-D-Glucoside + H2O <=> D-Glucose + ROH (R03527, EC 3.2.1.21). Catalysed by beta-glucosidase: WQ53_05950, WQ53_05620, WQ53_07590, WQ53_10525; beta-glucosidase: WQ53_05625.
